L-valine degradation I in an organism or community that the file does not name
Subsystem of filtered-Reactions.tbl (DriesClose/Validation-PaRMMoSaHN), a genome-scale metabolic model of an organism or community that the file does not name. It holds 9 reactions and 5 genes.

- 2-Oxoglutarate + L-Leucine ⇌ L-Glutamate + 4MOP in the cytosol. L-Leucine:2-oxoglutarate aminotransferase (EC 2.6.1.42), encoded by KDHFCO_06155. KEGG R01090; MetaNetX MNXR96229.
- 2-Oxoglutarate + L-Valine ⇌ L-Glutamate + 3-Methyl-2-oxobutanoate in the cytosol. L-Valine:2-oxoglutarate aminotransferase (EC 2.6.1.42), encoded by KDHFCO_06155. KEGG R01214; MetaNetX MNXR96230.
- 2-Oxoglutarate + L-Isoleucine ⇌ L-Glutamate + 3MOP in the cytosol. L-Isoleucine:2-oxoglutarate aminotransferase (EC 2.6.1.42), encoded by KDHFCO_06155. KEGG R02199; MetaNetX MNXR96228.
- 2-Oxoglutarate + L-3-Amino-isobutyrate ⇌ L-Glutamate + 3-Oxo-2-methylpropanoate in the cytosol. L-3-Amino-isobutanoate:2-oxoglutarate aminotransferase (EC 2.6.1.22), encoded by KDHFCO_09125.
- NAD + 3-Hydroxyisobutyrate ⇌ H+ + NADH + 3-Oxo-2-methylpropanoate in the cytosol. 3-Hydroxy-2-methylpropanoate:NAD+ oxidoreductase (EC 1.1.1.31), encoded by KDHFCO_12975. KEGG R02047; MetaNetX MNXR100634.
- NAD + CoA + 3MOP → CO2 + NADH + 2-Methylbutyryl-CoA in the cytosol. (S)-3-methyl-2-oxopentanoate:NAD+ 2-oxidoreductase (CoA-methylbutanoylating) (EC 1.2.1.25), encoded by KDHFCO_00395 and KDHFCO_00400. MetaNetX MNXR102174.
- NAD + CoA + 3-Methyl-2-oxobutanoate → CO2 + NADH + Isobutyryl-CoA in the cytosol. 3-methyl-2-oxobutanoate:NAD+ oxidoreductase (CoA-mehtylpropanoylating) (EC 1.2.1.25), encoded by KDHFCO_00395 and KDHFCO_00400. KEGG R01210; MetaNetX MNXR102173.
- NAD + CoA + 4MOP → CO2 + NADH + Isovaleryl-CoA in the cytosol. 4-methyl-2-oxopentanoate:NAD+ oxidoreductase (CoA-mehtylpropanoylating) (EC 1.2.1.25), encoded by KDHFCO_00395 and KDHFCO_00400. KEGG R01651; MetaNetX MNXR102172.
- NAD + (2R)-3-hydroxy-2-methylpropanoate ⇌ H+ + NADH + (2S)-2-methyl-3-oxopropanoate in the cytosol. 3-Hydroxy-2-methylpropanoate:NAD+ oxidoreductase (EC 1.1.1.31), encoded by KDHFCO_12975.

Genes: KDHFCO_06155, KDHFCO_00395, KDHFCO_00400, KDHFCO_12975, KDHFCO_09125